Arnold2014 (HAHerrmann/FluxSamplingComparison): glycine synthesis
Organism: Arabidopsis thaliana
7 reactions and 17 genes.

reaction | equation | compartment | EC | gene rule | PMID
ThrA_c: Thr aldolase | Threonine -> Acetaldehyde + Glycine | cytosol | 4.1.2.5 | THA1 | -
ACDOxRed_c: ACD oxidoreductase | H2O, water + NAD+ + Acetaldehyde -> H+, proton + NADH + Acetate | cytosol | 1.2.1.3 | ALDH22A1 or ALDH2C4 or ALDH3F1 or ALDH3H1 or ALDH7B4 | -
CAT_h: Catalase | 2 Hydrogen peroxide -> 2 H2O, water + O2, oxygen | chloroplast | 1.11.1.6 | 4*(CAT3 or CAT1 or CAT2) | -
GCAO_h: GCA oxidase | O2, oxygen + Glycolate -> Glyoxylate + Hydrogen peroxide | chloroplast | 1.1.3.15 | GOX1 or GOX2 | -
SGAT_h: Ser:GLX aminotransferase | Serine + Glyoxylate -> Glycine + Hydroxypyruvate | chloroplast | 2.6.1.45 | 2*(AGT | -
GCEADH_h: GCEA dehydrogenase | H+, proton + NADH + Hydroxypyruvate -> NAD+ + Glycerate | chloroplast | 1.1.1.29 | HPR | -
GGAT_h: Glu:GLX aminotransferase | Glutamate + Glyoxylate -> alpha-Ketoglutarate, 2-Oxoglutarate + Glycine | chloroplast | 2.6.1.4 | GGT1 or AOAT2 | -

Genes: THA1, ALDH22A1, ALDH2C4, ALDH3F1, ALDH3H1, ALDH7B4, GOX1, GOX2, 4*, CAT3, CAT1, CAT2, 2*, AGT, HPR, GGT1, AOAT2